ppGpp biosynthesis in an organism or community that the file does not name
Subsystem of BY (cumbof/muODE), a genome-scale metabolic model of an organism or community that the file does not name. It holds 16 reactions and 3 genes.

1. ATP:2'-deoxy-5-hydroxymethylcytidine-5'-diphosphate phosphotransferase, EC 2.7.4.6
   ATP + 2'-Deoxy-5-hydroxymethylcytidine-5'-diphosphate <=> ADP + 2'-Deoxy-5-hydroxymethylcytidine-5'-triphosphate  (cytosol)
   Genes: CM170637_1_2656

2. ATP:UDP phosphotransferase, EC 2.7.4.6
   ATP + UDP <=> ADP + UTP  (cytosol)
   Genes: CM170637_1_2656

3. ATP:GDP phosphotransferase, EC 2.7.4.6
   ATP + GDP <=> ADP + GTP  (cytosol)
   Genes: CM170637_1_2656

4. ATP:nucleoside-diphosphate phosphotransferase, EC 2.7.4.6
   ATP + NDP <=> ADP + NTP  (cytosol)
   Genes: CM170637_1_2656

5. ATP:GTP 3'-diphosphotransferase, EC 2.7.6.5
   ATP + GTP => 2 H+ + AMP + Guanosine 5'-triphosphate,3'-diphosphate  (cytosol)
   Genes: CM170637_1_2135 or CM170637_1_3837

6. Guanosine 3'-diphosphate 5'-triphosphate 5'-phosphohydrolase, EC 3.6.1.40
   H2O + Guanosine 5'-triphosphate,3'-diphosphate => Phosphate + H+ + Guanosine 3',5'-bis(diphosphate)  (cytosol)

7. guanosine-3',5'-bis(diphosphate) 3'-diphosphohydrolase, EC 3.1.7.2
   H2O + Guanosine 3',5'-bis(diphosphate) => PPi + GDP  (cytosol)
   Genes: CM170637_1_2135 or CM170637_1_3837

8. ATP:CDP phosphotransferase, EC 2.7.4.6
   ATP + CDP <=> ADP + CTP  (cytosol)
   Genes: CM170637_1_2656

9. ATP:IDP phosphotransferase, EC 2.7.4.6
   ATP + IDP <=> ADP + ITP  (cytosol)
   Genes: CM170637_1_2656

10. ATP:dADP phosphotransferase, EC 2.7.4.6
   ATP + dADP <=> ADP + dATP  (cytosol)
   Genes: CM170637_1_2656

11. ATP:dGDP phosphotransferase, EC 2.7.4.6
   ATP + dGDP <=> ADP + dGTP  (cytosol)
   Genes: CM170637_1_2656

12. ATP:dTDP phosphotransferase, EC 2.7.4.6
   ATP + dTDP <=> ADP + TTP  (cytosol)
   Genes: CM170637_1_2656

13. ATP:dCDP phosphotransferase, EC 2.7.4.6
   ATP + dCDP <=> ADP + dCTP  (cytosol)
   Genes: CM170637_1_2656

14. ATP:dUDP phosphotransferase, EC 2.7.4.6
   ATP + dUDP <=> ADP + dUTP  (cytosol)
   Genes: CM170637_1_2656

15. ATP:dIDP phosphotransferase, EC 2.7.4.6
   ATP + dIDP <=> ADP + dITP  (cytosol)
   Genes: CM170637_1_2656

16. GDP diphosphokinase, EC 2.7.6.5
   ATP + GDP => 2 H+ + AMP + Guanosine 3',5'-bis(diphosphate)  (cytosol)
   Genes: CM170637_1_2135 or CM170637_1_3837